One subsystem of Roseibium_suaedae (AuReMe/HoloInteract), a genome-scale metabolic model of Roseibium suaedae: 3 reactions and 3 genes.

1. 3-methyl-2-oxobutanoate hydroxymethyltransferase
   a 5,10-methylenetetrahydrofolate + 3-methyl-2-oxobutanoate + H2O ⇌ 2-dehydropantoate + a tetrahydrofolate  (cytosol)
   Genes: BUA94_RS01270

2. pantoate-beta-alanine ligase
   β-alanine + (R)-pantoate + ATP → H+ + (R)-pantothenate + diphosphate + AMP  (cytosol)
   Genes: BUA94_RS01265

3. type I pantothenate kinase
   (R)-pantothenate + ATP → H+ + (R)-4'-phosphopantothenate + ADP  (cytosol)
   Genes: BUA94_RS16805

Subsystem: phosphopantothenate biosynthesis I